Pathway: Metabolic pathways - Exaiptasia diaphana (Aiptasia) (part 3 of 10)
KEGG pathway epa01100
Organism: Exaiptasia diaphana (Aiptasia) (Eukaryotes > Animals > other Eumetazoa > Cnidarians)
Derived from the reference map by orthology, which does not show that the pathway is active here.
Only part of this genome's gene assignments is listed here.

Ascorbate biosynthesis, animals, glucose-1P => ascorbate (module M00129, complete in this genome):
Step 3: UDP-glucuronate <=> beta-D-Glucuronoside. Reaction R01383 (110231803, 110231828, 110231831, 110231832, 110236072, 110238592, 110243658, 110243661, 110243662, 110243672, 110244098, 110245971, 110245982, 110248246, 110252050), as in step 2 of module M00014.
Step 4: beta-D-Glucuronoside <=> D-Glucuronate. Reaction R01478 (110232698, 110232728, 110243346, 110249784), as in step 3 of module M00014.
Step 5: D-Glucuronate <=> L-Gulonate. Reaction R01481 (110255142, 110255143), as in step 4 of module M00014.
Step 6: L-Gulonate <=> L-Gulono-1,4-lactone. L-Gulono-1,4-lactone + H2O <=> L-Gulonate (R02933, EC 3.1.1.17). Catalysed by gluconolactonase: 110254503.
Step 7: L-Gulono-1,4-lactone => Ascorbate. L-Gulono-1,4-lactone + Oxygen <=> L-xylo-Hexulonolactone + Hydrogen peroxide (R03184, EC 1.1.3.8). Catalysed by L-gulonolactone oxidase: 110254170. Then: Ascorbate <=> L-xylo-Hexulonolactone (R00647). Non-enzymatic. Alternatively: L-Gulono-1,4-lactone + Oxygen <=> Ascorbate + Hydrogen peroxide (R10053, EC 1.1.3.8). Catalysed by L-gulonolactone oxidase: 110254170.

C5 isoprenoid biosynthesis, mevalonate pathway (module M00095, complete in this genome):
Step 1: Acetyl-CoA <=> Acetoacetyl-CoA. Reaction R00238 (110245966, 110248408, 110246536, 110252391), as in step 28 of module M00087.
Step 2: Acetoacetyl-CoA + Acetyl-CoA <=> (S)-3-Hydroxy-3-methylglutaryl-CoA. (S)-3-Hydroxy-3-methylglutaryl-CoA + CoA <=> Acetyl-CoA + H2O + Acetoacetyl-CoA (R01978, EC 2.3.3.10). Catalysed by hydroxymethylglutaryl-CoA synthase: 110235208.
Step 3: (S)-3-Hydroxy-3-methylglutaryl-CoA <=> (R)-Mevalonate. (R)-Mevalonate + CoA + 2 NADP+ <=> (S)-3-Hydroxy-3-methylglutaryl-CoA + 2 NADPH + 2 H+ (R02082, EC 1.1.1.34). Catalysed by hydroxymethylglutaryl-CoA reductase (NADPH): 110243168.
Step 4: (R)-Mevalonate <=> (R)-5-Phosphomevalonate. ATP + (R)-Mevalonate <=> ADP + (R)-5-Phosphomevalonate (R02245, EC 2.7.1.36). Catalysed by mevalonate kinase: 110254089.
Step 5: (R)-5-Phosphomevalonate <=> (R)-5-Diphosphomevalonate. ATP + (R)-5-Phosphomevalonate <=> ADP + (R)-5-Diphosphomevalonate (R03245, EC 2.7.4.2). Catalysed by phosphomevalonate kinase: 110231276.
Step 6: (R)-5-Diphosphomevalonate <=> Isopentenyl diphosphate. ATP + (R)-5-Diphosphomevalonate <=> ADP + Orthophosphate + Isopentenyl diphosphate + CO2 (R01121, EC 4.1.1.33). Catalysed by diphosphomevalonate decarboxylase: 110236551.
Step 7: Isopentenyl diphosphate <=> Dimethylallyl diphosphate (R01123, EC 5.3.3.2). Catalysed by isopentenyl-diphosphate Delta-isomerase: 110232779.

Purine degradation, xanthine => urea (module M00546, complete in this genome):
Step 1: Xanthine <=> Urate. Reaction R02103 (110233962, 110236355, 110236358, 110242287), as in step 7 of module M00958. Alternatively: Reaction R02107 (110233962, 110236355, 110236358, 110242287), as in step 7 of module M00958.
Step 2: Urate <=> 5-Hydroxyisourate. Urate + Oxygen + H2O <=> 5-Hydroxyisourate + Hydrogen peroxide (R02106, EC 1.7.3.3). Catalysed by urate oxidase: 110235296.
Step 3: 5-Hydroxyisourate <=> 5-Hydroxy-2-oxo-4-ureido-2,5-dihydro-1H-imidazole-5-carboxylate. 5-Hydroxyisourate + H2O <=> 5-Hydroxy-2-oxo-4-ureido-2,5-dihydro-1H-imidazole-5-carboxylate (R06601, EC 3.5.2.17). Catalysed by 5-hydroxyisourate hydrolase: 110252573.
Step 4: 5-Hydroxy-2-oxo-4-ureido-2,5-dihydro-1H-imidazole-5-carboxylate <=> (S)-Allantoin. 5-Hydroxy-2-oxo-4-ureido-2,5-dihydro-1H-imidazole-5-carboxylate <=> (S)-Allantoin + CO2 (R06604, EC 4.1.1.97). Catalysed by 2-oxo-4-hydroxy-4-carboxy-5-ureidoimidazoline decarboxylase: 110240599.
Step 5: (S)-Allantoin <=> Allantoate. (S)-Allantoin + H2O <=> Allantoate (R02425, EC 3.5.2.5). Catalysed by allantoinase: 110233168.
Step 6: Allantoate <=> Urea. Allantoate + H2O <=> (S)-Ureidoglycolate + Urea (R02422, EC 3.5.3.4). Catalysed by allantoicase: 110251512.

Pyrimidine degradation, uracil => beta-alanine, thymine => 3-aminoisobutanoate (module M00046, complete in this genome):
Step 1: Uracil <=> 5,6-Dihydrouracil. 5,6-Dihydrouracil + NADP+ <=> Uracil + NADPH + H+ (R00978, EC 1.3.1.2). Catalysed by dihydropyrimidine dehydrogenase (NADP+): 110236321.
Step 2: 5,6-Dihydrouracil <=> 3-Ureidopropionate. 5,6-Dihydrouracil + H2O <=> 3-Ureidopropionate (R02269, EC 3.5.2.2). Catalysed by dihydropyrimidinase: 110246190.
Step 3: 3-Ureidopropionate <=> beta-Alanine. 3-Ureidopropionate + H2O <=> beta-Alanine + CO2 + Ammonia (R00905, EC 3.5.1.6). Catalysed by beta-ureidopropionase: 110252294.
Step 4: New starting compound: Thymine <=> (R)-5,6-Dihydrothymine. (R)-5,6-Dihydrothymine + NADP+ <=> Thymine + NADPH + H+ (R01415, EC 1.3.1.2). Catalysed by dihydropyrimidine dehydrogenase (NADP+): 110236321.
Step 5: (R)-5,6-Dihydrothymine <=> (R)-3-Ureidoisobutyrate. (R)-5,6-Dihydrothymine + H2O <=> (R)-3-Ureidoisobutyrate (R03055, EC 3.5.2.2). Catalysed by dihydropyrimidinase: 110246190.
Step 6: (R)-3-Ureidoisobutyrate <=> (R)-3-Amino-2-methylpropanoate. (R)-3-Ureidoisobutyrate + H2O <=> (R)-3-Amino-2-methylpropanoate + CO2 + Ammonia (R04666, EC 3.5.1.6). Catalysed by beta-ureidopropionase: 110252294.

Tetrahydrobiopterin biosynthesis, GTP => BH4 (module M00842, complete in this genome):
Step 1: GTP <=> Formamidopyrimidine nucleoside triphosphate. GTP + H2O <=> Formamidopyrimidine nucleoside triphosphate (R00428, EC 3.5.4.16). Catalysed by GTP cyclohydrolase IA: 110250554, 110251186.
Step 2: Formamidopyrimidine nucleoside triphosphate <=> 2,5-Diaminopyrimidine nucleoside triphosphate. Formamidopyrimidine nucleoside triphosphate + H2O <=> 2,5-Diaminopyrimidine nucleoside triphosphate + Formate (R05046, EC 3.5.4.16). Catalysed by GTP cyclohydrolase IA: 110250554, 110251186.
Step 3: 2,5-Diaminopyrimidine nucleoside triphosphate <=> 2,5-Diamino-6-(5'-triphosphoryl-3',4'-trihydroxy-2'-oxopentyl)-amino-4-oxopyrimidine (R05048, EC 3.5.4.16). Catalysed by GTP cyclohydrolase IA: 110250554, 110251186.
Step 4: 2,5-Diamino-6-(5'-triphosphoryl-3',4'-trihydroxy-2'-oxopentyl)-amino-4-oxopyrimidine <=> 7,8-Dihydroneopterin 3'-triphosphate. 7,8-Dihydroneopterin 3'-triphosphate + H2O <=> 2,5-Diamino-6-(5'-triphosphoryl-3',4'-trihydroxy-2'-oxopentyl)-amino-4-oxopyrimidine (R04639, EC 3.5.4.16). Catalysed by GTP cyclohydrolase IA: 110250554, 110251186.
Step 5: 7,8-Dihydroneopterin 3'-triphosphate <=> 6-Pyruvoyltetrahydropterin. 7,8-Dihydroneopterin 3'-triphosphate <=> 6-Pyruvoyltetrahydropterin + Triphosphate (R04286, EC 4.2.3.12). Catalysed by 6-pyruvoyltetrahydropterin/6-carboxytetrahydropterin synthase: 110247787.
Step 6: 6-Pyruvoyltetrahydropterin <=> Tetrahydrobiopterin. Tetrahydrobiopterin + 2 NADP+ <=> 6-Pyruvoyltetrahydropterin + 2 NADPH + 2 H+ (R08208, EC 1.1.1.153). Catalysed by sepiapterin reductase: 110231478.

Urea cycle (module M00029, complete in this genome):
Step 1: Ammonia <=> Carbamoyl phosphate. 2 ATP + Ammonia + CO2 + H2O <=> 2 ADP + Orthophosphate + Carbamoyl phosphate (R00149, EC 6.3.4.16). Catalysed by carbamoyl-phosphate synthase (ammonia): 110246605.
Step 2: Carbamoyl phosphate + L-Ornithine <=> L-Citrulline. Carbamoyl phosphate + L-Ornithine <=> Orthophosphate + L-Citrulline (R01398, EC 2.1.3.3). Catalysed by ornithine carbamoyltransferase: 110235588.
Step 3: L-Citrulline + L-Aspartate <=> N-(L-Arginino)succinate. ATP + L-Citrulline + L-Aspartate <=> AMP + Diphosphate + N-(L-Arginino)succinate (R01954, EC 6.3.4.5). Catalysed by argininosuccinate synthase: 110244768.
Step 4: N-(L-Arginino)succinate <=> L-Arginine + Fumarate. N-(L-Arginino)succinate <=> Fumarate + L-Arginine (R01086, EC 4.3.2.1). Catalysed by argininosuccinate lyase: 110250510.
Step 5: L-Arginine <=> L-Ornithine + Urea. L-Arginine + H2O <=> L-Ornithine + Urea (R00551, EC 3.5.3.1). Catalysed by arginase: 110240374.

Pyrimidine ribonucleotide biosynthesis, UMP => UDP/UTP,CDP/CTP (module M00052, complete in this genome):
Step 1: UMP <=> UDP. ATP + UMP <=> ADP + UDP (R00158, EC 2.7.4.14). Catalysed by UMP-CMP kinase: 110238444.
Step 2: UDP <=> UTP. ATP + UDP <=> ADP + UTP (R00156, EC 2.7.4.6). Catalysed by nucleoside-diphosphate kinase: 110233586, 110239670, 110240521; adenylate/nucleoside-diphosphate kinase: 110235892.
Step 3: UTP <=> CTP. ATP + UTP + Ammonia <=> ADP + Orthophosphate + CTP (R00571, EC 6.3.4.2). Catalysed by CTP synthase: 110234639. Alternatively: ATP + UTP + L-Glutamine + H2O <=> ADP + Orthophosphate + CTP + L-Glutamate (R00573, EC 6.3.4.2). Catalysed by CTP synthase: 110234639.
Step 4: CTP <=> CDP. ATP + CDP <=> ADP + CTP (R00570, EC 2.7.4.6). Catalysed by nucleoside-diphosphate kinase: 110233586, 110239670, 110240521; adenylate/nucleoside-diphosphate kinase: 110235892.

Tyrosine degradation, tyrosine => homogentisate (module M00044, complete in this genome):
Step 1: L-Tyrosine <=> 3-(4-Hydroxyphenyl)pyruvate. L-Tyrosine + 2-Oxoglutarate <=> 3-(4-Hydroxyphenyl)pyruvate + L-Glutamate (R00734, EC 2.6.1.1, 2.6.1.5). Catalysed by tyrosine aminotransferase: 110253040; aspartate aminotransferase, cytoplasmic: 110238544; aspartate aminotransferase, mitochondrial: 110236006.
Step 2: 3-(4-Hydroxyphenyl)pyruvate <=> Homogentisate. 3-(4-Hydroxyphenyl)pyruvate + Oxygen <=> Homogentisate + CO2 (R02521, EC 1.13.11.27). Catalysed by 4-hydroxyphenylpyruvate dioxygenase: 110237814, 110238396, 110238410.
Step 3: Homogentisate <=> 4-Maleylacetoacetate. Homogentisate + Oxygen <=> 4-Maleylacetoacetate (R02519, EC 1.13.11.5). Catalysed by homogentisate 1,2-dioxygenase: 110231808.
Step 4: 4-Maleylacetoacetate <=> 4-Fumarylacetoacetate (R03181, EC 5.2.1.2). Catalysed by maleylacetoacetate isomerase: 110235632.
Step 5: 4-Fumarylacetoacetate <=> Acetoacetate + Fumarate. Acetoacetate + Fumarate <=> 4-Fumarylacetoacetate + H2O (R01364, EC 3.7.1.2). Catalysed by fumarylacetoacetase: 110234760.

Sphingosine biosynthesis (module M00099, complete in this genome):
Step 1: Palmitoyl-CoA <=> 3-Dehydrosphinganine. Palmitoyl-CoA + L-Serine <=> 3-Dehydrosphinganine + CoA + CO2 (R01281, EC 2.3.1.50). Catalysed by serine palmitoyltransferase: 110234734, 110235681.
Step 2: 3-Dehydrosphinganine <=> Sphinganine. Sphinganine + NADP+ <=> 3-Dehydrosphinganine + NADPH + H+ (R02978, EC 1.1.1.102). Catalysed by 3-dehydrosphinganine reductase: 110248773.
Step 3: Sphinganine <=> Dihydroceramide. Acyl-CoA + Sphinganine <=> CoA + Dihydroceramide (R06517, EC 2.3.1.291, 2.3.1.299). Catalysed by sphingoid base N-stearoyltransferase: 110240089; sphingoid base N-palmitoyltransferase: 110239328, 110239732.
Step 4: Dihydroceramide <=> N-Acylsphingosine. Dihydroceramide + 2 Ferrocytochrome b5 + Oxygen + 2 H+ <=> N-Acylsphingosine + 2 Ferricytochrome b5 + 2 H2O (R06519, EC 1.14.19.17). Catalysed by sphingolipid 4-desaturase/C4-monooxygenase: 110231299, 110240339.
Step 5: N-Acylsphingosine <=> Sphingosine. N-Acylsphingosine + H2O <=> Fatty acid + Sphingosine (R01494, EC 3.5.1.23). Catalysed by alkaline ceramidase: 110243075; acid ceramidase: 110240322.

N-glycan precursor trimming (module M00073, complete in this genome):
Step 1: (Glc)3 (GlcNAc)2 (Man)9 (Asn)1 <=> (Glc)2 (GlcNAc)2 (Man)9 (Asn)1. H2O + G00009 <=> beta-D-Glucose + G00171 (R05979, EC 3.2.1.106). Catalysed by mannosyl-oligosaccharide glucosidase: 110250425.
Step 2: (Glc)2 (GlcNAc)2 (Man)9 (Asn)1 <=> (Glc)1 (GlcNAc)2 (Man)9 (Asn)1. H2O + G00171 <=> D-Glucose + G00010 (R05980, EC 3.2.1.207). Catalysed by mannosyl-oligosaccharide alpha-1,3-glucosidase: 110245221.
Step 3: (Glc)1 (GlcNAc)2 (Man)9 (Asn)1 <=> (GlcNAc)2 (Man)9 (Asn)1. H2O + G00010 <=> D-Glucose + G00011 (R05981, EC 3.2.1.207). Catalysed by mannosyl-oligosaccharide alpha-1,3-glucosidase: 110245221.
Step 4: (GlcNAc)2 (Man)9 (Asn)1 <=> (GlcNAc)2 (Man)8 (Asn)1. H2O + G00011 <=> D-Mannose + G10694 (R06722, EC 3.2.1.209). Catalysed by endoplasmic reticulum Man9GlcNAc2 1,2-alpha-mannosidase: 110237771.
Step 5: (GlcNAc)2 (Man)8 (Asn)1 <=> (GlcNAc)2 (Man)5 (Asn)1. G10694 + 3 H2O <=> G00012 + 3 D-Mannose (R12479, EC 3.2.1.113). Catalysed by mannosyl-oligosaccharide alpha-1,2-mannosidase: 110242380.

Guanine ribonucleotide degradation, GMP => Urate (module M00959, complete in this genome):
Step 1: GMP <=> Guanosine. GMP + H2O <=> Guanosine + Orthophosphate (R01227, EC 3.1.3.5). Catalysed by 5'-nucleotidase: 110236515, 110251274, 110252914; 5'-nucleotidase: 110242411.
Step 2: Guanosine <=> Guanine. Guanosine + Orthophosphate <=> Guanine + alpha-D-Ribose 1-phosphate (R02147, EC 2.4.2.1). Catalysed by purine-nucleoside phosphorylase: 110253036; purine-nucleoside/S-methyl-5'-thioadenosine phosphorylase / adenosine deaminase: 110252392.
Step 3: Guanine <=> Xanthine. Guanine + H2O <=> Xanthine + Ammonia (R01676, EC 3.5.4.3). Catalysed by guanine deaminase: 110245139.
Step 4: Xanthine <=> Urate. Reaction R02103 (110233962, 110236355, 110236358, 110242287), as in step 7 of module M00958. Alternatively: Reaction R02107 (110233962, 110236355, 110236358, 110242287), as in step 7 of module M00958.

Methionine degradation (module M00035, complete in this genome):
Step 1: L-Methionine <=> S-Adenosyl-L-methionine. Reaction R00177 (110240166, 110240167, 110240833, 110242543), as in step 1 of module M00034.
Step 2: S-Adenosyl-L-methionine <=> S-Adenosyl-L-homocysteine. S-Adenosyl-L-methionine + DNA cytosine <=> S-Adenosyl-L-homocysteine + 5-Methylcytosine in DNA (R04858, EC 2.1.1.37). Catalysed by DNA (cytosine-5)-methyltransferase 1: 110243545.
Step 3: S-Adenosyl-L-homocysteine <=> L-Homocysteine. S-Adenosyl-L-homocysteine + H2O <=> Adenosine + L-Homocysteine (R00192, EC 3.13.2.1). Catalysed by adenosylhomocysteinase: 110241552, 110247441, 110251222.
Step 4: L-Serine + L-Homocysteine <=> L-Cystathionine. L-Serine + L-Homocysteine <=> L-Cystathionine + H2O (R01290, EC 4.2.1.22). Catalysed by cystathionine beta-synthase: 110242846.

Adenine ribonucleotide biosynthesis, IMP => ADP,ATP (module M00049, complete in this genome):
Step 1: IMP <=> N6-(1,2-Dicarboxyethyl)-AMP. GTP + IMP + L-Aspartate <=> GDP + Orthophosphate + N6-(1,2-Dicarboxyethyl)-AMP (R01135, EC 6.3.4.4). Catalysed by adenylosuccinate synthase: 110236648, 110247395.
Step 2: N6-(1,2-Dicarboxyethyl)-AMP <=> AMP. N6-(1,2-Dicarboxyethyl)-AMP <=> Fumarate + AMP (R01083, EC 4.3.2.2). Catalysed by adenylosuccinate lyase: 110239291.
Step 3: AMP => ADP. ATP + AMP <=> 2 ADP (R00127, EC 2.7.4.3). Catalysed by adenylate kinase: 110231932, 110233957, 110252497, 110254273; adenylate kinase: 110244548; adenylate/nucleoside-diphosphate kinase: 110235892. Alternatively: Nucleoside triphosphate + AMP <=> NDP + ADP (R00333, EC 2.7.4.10). Catalysed by nucleoside-triphosphate--adenylate kinase: 110253214, 110254991.
Step 4: ADP <=> ATP. ATP + NDP <=> ADP + Nucleoside triphosphate (R00331, EC 2.7.4.6). Catalysed by nucleoside-diphosphate kinase: 110233586, 110239670, 110240521; adenylate/nucleoside-diphosphate kinase: 110235892.

Inositol phosphate metabolism, PI=> PIP2 => Ins(1,4,5)P3 => Ins(1,3,4,5)P4 (module M00130, complete in this genome):
Step 1: 1-Phosphatidyl-D-myo-inositol <=> 1-Phosphatidyl-1D-myo-inositol 4-phosphate. ATP + 1-Phosphatidyl-D-myo-inositol <=> ADP + 1-Phosphatidyl-1D-myo-inositol 4-phosphate (R03361, EC 2.7.1.67). Catalysed by phosphatidylinositol 4-kinase type 2: 110238881; phosphatidylinositol 4-kinase B: 110244039.
Step 2: 1-Phosphatidyl-1D-myo-inositol 4-phosphate <=> 1-Phosphatidyl-D-myo-inositol 4,5-bisphosphate. ATP + 1-Phosphatidyl-1D-myo-inositol 4-phosphate <=> ADP + 1-Phosphatidyl-D-myo-inositol 4,5-bisphosphate (R03469, EC 2.7.1.68). Catalysed by 1-phosphatidylinositol-4-phosphate 5-kinase: 110237860.
Step 3: 1-Phosphatidyl-D-myo-inositol 4,5-bisphosphate <=> D-myo-Inositol 1,4,5-trisphosphate. 1-Phosphatidyl-D-myo-inositol 4,5-bisphosphate + H2O <=> D-myo-Inositol 1,4,5-trisphosphate + 1,2-Diacyl-sn-glycerol (R03435, EC 3.1.4.11). Catalysed by phosphatidylinositol phospholipase C, gamma-1: 110244579; phosphatidylinositol phospholipase C, delta: 110241171, 110252275; phosphatidylinositol phospholipase C, beta: 110244143, 110244151; phosphatidylinositol phospholipase C, eta: 110237249, 110237333.
Step 4: D-myo-Inositol 1,4,5-trisphosphate <=> 1D-myo-Inositol 1,3,4,5-tetrakisphosphate. ATP + D-myo-Inositol 1,4,5-trisphosphate <=> ADP + 1D-myo-Inositol 1,3,4,5-tetrakisphosphate (R03433, EC 2.7.1.127). Catalysed by 1D-myo-inositol-triphosphate 3-kinase: 110231289.

C1-unit interconversion, eukaryotes (module M00141, complete in this genome):
Step 1: Tetrahydrofolate <=> 5,10-Methylenetetrahydrofolate. 5,10-Methylenetetrahydrofolate + Glycine + H2O <=> Tetrahydrofolate + L-Serine (R00945, EC 2.1.2.1). Catalysed by glycine hydroxymethyltransferase: 110231460, 110244415.
Step 2: 5,10-Methylenetetrahydrofolate <=> 5,10-Methenyltetrahydrofolate. 5,10-Methylenetetrahydrofolate + NADP+ <=> 5,10-Methenyltetrahydrofolate + NADPH (R01220, EC 1.5.1.5). Catalysed by methylenetetrahydrofolate dehydrogenase (NADP+) / methenyltetrahydrofolate cyclohydrolase / formyltetrahydrofolate synthetase: 110244187.
Step 3: 5,10-Methenyltetrahydrofolate <=> 10-Formyltetrahydrofolate. 5,10-Methenyltetrahydrofolate + H2O <=> 10-Formyltetrahydrofolate + H+ (R01655, EC 3.5.4.9). Catalysed by methylenetetrahydrofolate dehydrogenase (NADP+) / methenyltetrahydrofolate cyclohydrolase / formyltetrahydrofolate synthetase: 110244187.
Step 4: 10-Formyltetrahydrofolate <=> Tetrahydrofolate. Tetrahydrofolate + Formate + ATP <=> ADP + Orthophosphate + 10-Formyltetrahydrofolate (R00943, EC 6.3.4.3). Catalysed by methylenetetrahydrofolate dehydrogenase (NADP+) / methenyltetrahydrofolate cyclohydrolase / formyltetrahydrofolate synthetase: 110244187.

Glycosaminoglycan biosynthesis, linkage tetrasaccharide (module M00057, complete in this genome):
Step 1: [Protein]-L-serine <=> (Xyl)1 (Ser)1. UDP-D-xylose + [Protein]-L-serine <=> UDP + G00154 (R05925, EC 2.4.2.26). Catalysed by protein xylosyltransferase: 110245347.
Step 2: (Xyl)1 (Ser)1 <=> (Gal)1 (Xyl)1 (Ser)1. UDP-D-galactose + G00154 <=> UDP + G00155 (R05926, EC 2.4.1.133). Catalysed by xylosylprotein 4-beta-galactosyltransferase: 110251303.
Step 3: (Gal)1 (Xyl)1 (Ser)1 <=> (Gal)2 (Xyl)1 (Ser)1. UDP-D-galactose + G00155 <=> UDP + G00156 (R05927, EC 2.4.1.134). Catalysed by galactosylxylosylprotein 3-beta-galactosyltransferase: 110240882.
Step 4: (Gal)2 (Xyl)1 (Ser)1 <=> (Gal)2 (GlcA)1 (Xyl)1 (Ser)1. UDP-D-glucuronate + G00156 <=> UDP + G00157 (R05928, EC 2.4.1.135). Catalysed by galactosylgalactosylxylosylprotein 3-beta-glucuronosyltransferase 3: 110231340, 110231377, 110238008.

Histidine degradation, histidine => N-formiminoglutamate => glutamate (module M00045, complete in this genome):
Step 1: L-Histidine <=> Urocanate. L-Histidine <=> Urocanate + Ammonia (R01168, EC 4.3.1.3). Catalysed by histidine ammonia-lyase: 110236742.
Step 2: Urocanate <=> 4-Imidazolone-5-propanoate. 4-Imidazolone-5-propanoate <=> Urocanate + H2O (R02914, EC 4.2.1.49). Catalysed by urocanate hydratase: 110245199.
Step 3: 4-Imidazolone-5-propanoate <=> N-Formimino-L-glutamate. 4-Imidazolone-5-propanoate + H2O <=> N-Formimino-L-glutamate (R02288, EC 3.5.2.7). Catalysed by imidazolonepropionase: 110250174.
Step 4: N-Formimino-L-glutamate <=> N-Formyl-L-glutamate. Reaction R02286.
Step 5: N-Formyl-L-glutamate <=> L-Glutamate. Reaction R00525.
Alternative to steps 4-5: N-Formimino-L-glutamate <=> L-Glutamate. 5-Formiminotetrahydrofolate + L-Glutamate <=> Tetrahydrofolate + N-Formimino-L-glutamate (R02287, EC 2.1.2.5). Catalysed by glutamate formiminotransferase / formiminotetrahydrofolate cyclodeaminase: 110249093.

Glycine cleavage system (module M00621, complete in this genome):
Step 1: Glycine + Lipoylprotein <=> [Protein]-S8-aminomethyldihydrolipoyllysine + CO2 (R03425, EC 1.4.4.2). Catalysed by glycine cleavage system P protein (glycine dehydrogenase): 110239547.
Step 2: [Protein]-S8-aminomethyldihydrolipoyllysine + Tetrahydrofolate <=> Dihydrolipoylprotein + 5,10-Methylenetetrahydrofolate + Ammonia (R04125, EC 2.1.2.10). Catalysed by glycine cleavage system T protein (aminomethyltransferase): 110245205.
Step 3: Dihydrolipoylprotein <=> Lipoylprotein. Dihydrolipoylprotein + NAD+ <=> Lipoylprotein + NADH + H+ (R03815, EC 1.8.1.4). Catalysed by dihydrolipoyl dehydrogenase: 110247709.
Step 4: From the substrate of step 2: Glycine + Tetrahydrofolate <=> Ammonia + 5,10-Methylenetetrahydrofolate. Glycine + Tetrahydrofolate + NAD+ <=> 5,10-Methylenetetrahydrofolate + Ammonia + CO2 + NADH + H+ (R01221, EC 1.4.1.27). Catalysed by glycine cleavage system P protein (glycine dehydrogenase): 110239547; dihydrolipoyl dehydrogenase: 110247709; glycine cleavage system T protein (aminomethyltransferase): 110245205; glycine cleavage system H protein: 110236647.

Galactose degradation, Leloir pathway, galactose => alpha-D-glucose-1P (module M00632, complete in this genome):
Step 1: D-Galactose <=> alpha-D-Galactose (R10619, EC 5.1.3.3). Catalysed by aldose 1-epimerase: 110247273.
Step 2: alpha-D-Galactose <=> alpha-D-Galactose 1-phosphate. ATP + alpha-D-Galactose <=> ADP + alpha-D-Galactose 1-phosphate (R01092, EC 2.7.1.6). Catalysed by galactokinase: 110253880.
Step 3: alpha-D-Galactose 1-phosphate + UDP-glucose <=> UDP-alpha-D-galactose + D-Glucose 1-phosphate. UDP-glucose + alpha-D-Galactose 1-phosphate <=> D-Glucose 1-phosphate + UDP-alpha-D-galactose (R00955, EC 2.7.7.12). Catalysed by UDPglucose--hexose-1-phosphate uridylyltransferase: 110242905.
Step 4: UDP-alpha-D-galactose <=> UDP-glucose. UDP-glucose <=> UDP-alpha-D-galactose (R00291, EC 5.1.3.2). Catalysed by UDP-glucose 4-epimerase: 110239665, 110239666.

Sulfoglycolipids biosynthesis, ceramide/1-alkyl-2-acylglycerol => sulfatide/seminolipid (module M00067, complete in this genome):
Step 1: N-Acylsphingosine <=> Galactosylceramide. UDP-alpha-D-galactose + N-Acylsphingosine <=> UDP + Galactosylceramide (R01500, EC 2.4.1.47). Catalysed by ceramide galactosyltransferase: 110231822, 110231830, 110242043, 110243724.
Step 2: Galactosylceramide <=> Sulfatide. 3'-Phosphoadenylyl sulfate + Galactosylceramide <=> Adenosine 3',5'-bisphosphate + Sulfatide (R04017, EC 2.8.2.11). Catalysed by galactosylceramide sulfotransferase: 110237530, 110251001, 110253453, 110253573.
Step 3: New starting compound: 1-Alkyl-2-acylglycerol <=> Galactosyl-1-alkyl-2-acylglycerol. 1-Alkyl-2-acylglycerol + UDP-alpha-D-galactose <=> Galactosyl-1-alkyl-2-acylglycerol + UDP (R10804, EC 2.4.1.47). Catalysed by ceramide galactosyltransferase: 110231822, 110231830, 110242043, 110243724.
Step 4: Galactosyl-1-alkyl-2-acylglycerol <=> Seminolipid. 3'-Phosphoadenylyl sulfate + Galactosyl-1-alkyl-2-acylglycerol <=> Adenosine 3',5'-bisphosphate + Seminolipid (R10805, EC 2.8.2.11). Catalysed by galactosylceramide sulfotransferase: 110237530, 110251001, 110253453, 110253573.

Dermatan sulfate degradation (module M00076, complete in this genome):
Step 1: Dermatan sulfate <=> (GalNAc)2 (GlcA)1 (LIdoA)1 (S)3. Reaction R07820.
Step 2: (GalNAc)2 (GlcA)1 (LIdoA)1 (S)3 <=> (GalNAc)2 (GlcA)1 (LIdoA)1 (S)2. G13041 + H2O <=> G13042 + Sulfate (R07821, EC 3.1.6.13). Catalysed by iduronate 2-sulfatase: 110243498.
Step 3: (GalNAc)2 (GlcA)1 (LIdoA)1 (S)2 <=> (GalNAc)2 (GlcA)1 (S)2. G13042 + H2O <=> G12336 + L-Iduronic acid (R07822, EC 3.2.1.76). Catalysed by L-iduronidase: 110241641.
Step 4: (GalNAc)2 (GlcA)1 (S)2 <=> (GalNAc)2 (GlcA)1 (S)1. G12336 + H2O <=> G13043 + Sulfate (R07823, EC 3.1.6.12). Catalysed by arylsulfatase B: 110240881, 110244428, 110244429, 110244430, 110251142, 110251521, 110253174.
Step 5: (GalNAc)2 (GlcA)1 (S)1 <=> DWA-2. G13043 + H2O <=> DWA-2 + N-Acetylgalactosamine (R07824, EC 3.2.1.35). Catalysed by hyaluronoglucosaminidase: 110241411, 110251597.

Fatty acid biosynthesis, initiation (module M00082, complete in this genome):
Step 1: Acetyl-CoA <=> Malonyl-CoA. ATP + Acetyl-CoA + HCO3- <=> ADP + Orthophosphate + Malonyl-CoA (R00742, EC 6.4.1.2). Catalysed by acetyl-CoA carboxylase / biotin carboxylase 1: 110241293.
Step 2: Malonyl-CoA <=> Malonyl-[acyl-carrier protein]. Malonyl-CoA + Acyl-carrier protein <=> CoA + Malonyl-[acyl-carrier protein] (R01626, EC 2.3.1.39, 2.3.1.85). Catalysed by [acyl-carrier-protein] S-malonyltransferase: 110236568; fatty acid synthase, animal type: 110240069.
Step 3: From the substrate of step 1: Acetyl-CoA <=> Acetyl-[acyl-carrier protein]. Acetyl-CoA + Acyl-carrier protein <=> CoA + Acetyl-[acyl-carrier protein] (R01624, EC 2.3.1.85). Catalysed by fatty acid synthase, animal type: 110240069.
Step 4: Acetyl-[acyl-carrier protein] + Malonyl-[acyl-carrier protein] <=> Acetoacetyl-[acp]. Reaction R04355 (110240069, 110231382), as in step 1 of module M00083.

Triacylglycerol biosynthesis (module M00089, complete in this genome):
Step 1: sn-Glycerol 3-phosphate <=> 1-Acyl-sn-glycerol 3-phosphate. sn-Glycerol 3-phosphate + Acyl-CoA <=> 1-Acyl-sn-glycerol 3-phosphate + CoA (R00851, EC 2.3.1.15). Catalysed by glycerol-3-phosphate O-acyltransferase 1/2: 110236972; glycerol-3-phosphate O-acyltransferase 3/4: 110238915.
Step 2: 1-Acyl-sn-glycerol 3-phosphate <=> Phosphatidate. Phosphatidate + CoA <=> 1-Acyl-sn-glycerol 3-phosphate + Acyl-CoA (R02241, EC 2.3.1.51). Catalysed by lysophosphatidate acyltransferase: 110246326; lysocardiolipin and lysophospholipid acyltransferase: 110240445, 110246796; lysophospholipid acyltransferase 1/2: 110231386, 110231387, 110240278; lysophosphatidic acid acyltransferase / lysophosphatidylinositol acyltransferase: 110240859; lysophosphatidiate acyltransferase: 110253345.
Step 3: Phosphatidate <=> 1,2-Diacyl-sn-glycerol. Phosphatidate + H2O <=> 1,2-Diacyl-sn-glycerol + Orthophosphate (R02239, EC 3.1.3.4). Catalysed by phospholipid phosphatase: 110235182, 110235191, 110236819; phosphatidate phosphatase LPIN: 110234329.
Step 4: 1,2-Diacyl-sn-glycerol <=> Triacylglycerol. Triacylglycerol + CoA <=> 1,2-Diacyl-sn-glycerol + Acyl-CoA (R02251, EC 2.3.1.20). Catalysed by diacylglycerol O-acyltransferase 1: 110238682.

UDP-GlcNAc biosynthesis, eukaryotes, Fru-6P => UDP-GlcNAc (module M00892, complete in this genome):
Step 1: D-Fructose 6-phosphate <=> D-Glucosamine 6-phosphate. L-Glutamine + D-Fructose 6-phosphate <=> L-Glutamate + D-Glucosamine 6-phosphate (R00768, EC 2.6.1.16). Catalysed by glutamine---fructose-6-phosphate transaminase (isomerizing): 110240182.
Step 2: D-Glucosamine 6-phosphate <=> N-Acetyl-D-glucosamine 6-phosphate. Acetyl-CoA + D-Glucosamine 6-phosphate <=> CoA + N-Acetyl-D-glucosamine 6-phosphate (R02058, EC 2.3.1.4). Catalysed by glucosamine-phosphate N-acetyltransferase: 110243795.
Step 3: N-Acetyl-D-glucosamine 6-phosphate <=> N-Acetyl-alpha-D-glucosamine 1-phosphate (R08193, EC 5.4.2.3). Catalysed by phosphoacetylglucosamine mutase: 110252021.
Step 4: N-Acetyl-alpha-D-glucosamine 1-phosphate <=> UDP-N-acetyl-alpha-D-glucosamine. UTP + N-Acetyl-alpha-D-glucosamine 1-phosphate <=> Diphosphate + UDP-N-acetyl-alpha-D-glucosamine (R00416, EC 2.7.7.23). Catalysed by UDP-N-acetylglucosamine/UDP-N-acetylgalactosamine diphosphorylase: 110240169.

Proline metabolism (module M00972, complete in this genome):
Step 1: L-Ornithine <=> L-Glutamate 5-semialdehyde. L-Ornithine + 2-Oxoglutarate <=> L-Glutamate 5-semialdehyde + L-Glutamate (R00667, EC 2.6.1.13). Catalysed by ornithine--oxo-acid transaminase: 110247070.
Step 2: L-Glutamate 5-semialdehyde <=> (S)-1-Pyrroline-5-carboxylate. L-Glutamate 5-semialdehyde <=> (S)-1-Pyrroline-5-carboxylate + H2O (R03314). Non-enzymatic.
Step 3: (S)-1-Pyrroline-5-carboxylate <=> L-Proline. L-Proline + NAD+ <=> (S)-1-Pyrroline-5-carboxylate + NADH + H+ (R01248, EC 1.5.1.2). Catalysed by pyrroline-5-carboxylate reductase: 110238950, 110244994. Alternatively: L-Proline + NADP+ <=> (S)-1-Pyrroline-5-carboxylate + NADPH + H+ (R01251, EC 1.5.1.2). Catalysed by pyrroline-5-carboxylate reductase: 110238950, 110244994.
Step 4: L-Proline <=> (S)-1-Pyrroline-5-carboxylate. L-Proline + Quinone <=> (S)-1-Pyrroline-5-carboxylate + Hydroquinone (R01253, EC 1.5.5.2). Catalysed by proline dehydrogenase: 110233607.

GPI-anchor remodeling (module M00983, complete in this genome):
Step 1: C22970 <=> C22971. C22970 + H2O <=> C22971 + Hexadecanoic acid (R13398, EC 3.-.-.-). Catalysed by GPI inositol-deacylase: 110245503.
Step 2: C22971 <=> C22963. C22971 + H2O <=> C22963 + Ethanolamine phosphate (R13399, EC 3.1.-.-). Catalysed by ethanolamine phosphate phosphodiesterase: 110241567.
Step 3: C22963 <=> C22964. C22963 + H2O <=> C22964 + Unsaturated fatty acid (R13394, EC 3.1.1.-). Catalysed by post-GPI attachment to proteins factor 3: 110239321.
Step 4: C22964 <=> C22965. C22964 + Stearoyl-CoA <=> C22965 + CoA (R13396, EC 2.3.1.-). Catalysed by post-GPI attachment to proteins factor 2: 110239002.

Serine biosynthesis, glycerate-3P => serine (module M00020, complete in this genome):
Step 1: 3-Phospho-D-glycerate <=> 3-Phosphonooxypyruvate. 3-Phospho-D-glycerate + NAD+ <=> 3-Phosphonooxypyruvate + NADH + H+ (R01513, EC 1.1.1.95). Catalysed by D-3-phosphoglycerate dehydrogenase / 2-oxoglutarate reductase: 110252178, 110254115.
Step 2: 3-Phosphonooxypyruvate <=> O-Phospho-L-serine. O-Phospho-L-serine + 2-Oxoglutarate <=> 3-Phosphonooxypyruvate + L-Glutamate (R04173, EC 2.6.1.52). Catalysed by phosphoserine aminotransferase: 110250899.
Step 3: O-Phospho-L-serine <=> L-Serine. O-Phospho-L-serine + H2O <=> L-Serine + Orthophosphate (R00582, EC 3.1.3.3). Catalysed by phosphoserine phosphatase: 110243311.

C10-C20 isoprenoid biosynthesis, non-plant eukaryotes (module M00367, complete in this genome):
Step 1: Dimethylallyl diphosphate + Isopentenyl diphosphate <=> Geranyl diphosphate. Dimethylallyl diphosphate + Isopentenyl diphosphate <=> Diphosphate + Geranyl diphosphate (R01658, EC 2.5.1.1). Catalysed by farnesyl diphosphate synthase: 110249558; geranylgeranyl diphosphate synthase, type III: 110236964.
Step 2: Geranyl diphosphate + Isopentenyl diphosphate <=> trans,trans-Farnesyl diphosphate. Geranyl diphosphate + Isopentenyl diphosphate <=> Diphosphate + trans,trans-Farnesyl diphosphate (R02003, EC 2.5.1.10). Catalysed by farnesyl diphosphate synthase: 110249558; geranylgeranyl diphosphate synthase, type III: 110236964.
Step 3: trans,trans-Farnesyl diphosphate + Isopentenyl diphosphate <=> Geranylgeranyl diphosphate. trans,trans-Farnesyl diphosphate + Isopentenyl diphosphate <=> Diphosphate + Geranylgeranyl diphosphate (R02061, EC 2.5.1.29). Catalysed by geranylgeranyl diphosphate synthase, type III: 110236964.

Glycosaminoglycan biosynthesis, chondroitin sulfate backbone (module M00058, complete in this genome):
Step 1: (Gal)2 (GlcA)1 (Xyl)1 (Ser)1 <=> (Gal)2 (GalNAc)1 (GlcA)1 (Xyl)1 (Ser)1. UDP-N-acetyl-D-galactosamine + G00157 <=> UDP + G00158 (R05929, EC 2.4.1.174). Catalysed by chondroitin sulfate N-acetylgalactosaminyltransferase 1/2: 110234086, 110241416, 110249577.
Step 2: (Gal)2 (GalNAc)1 (GlcA)1 (Xyl)1 (Ser)1 <=> (Gal)2 (GalNAc)1 (GlcA)2 (Xyl)1 (Ser)1. UDP-D-glucuronate + G00158 <=> UDP + G00159 (R05931, EC 2.4.1.226). Catalysed by chondroitin sulfate synthase: 110236249.
Step 3: (Gal)2 (GalNAc)1 (GlcA)2 (Xyl)1 (Ser)1 <=> (Gal)2 (GalNAc)2 (GlcA)2 (Xyl)1 (Ser)1. UDP-N-acetyl-D-galactosamine + G00159 <=> UDP + G00160 (R05932, EC 2.4.1.175). Catalysed by chondroitin sulfate synthase: 110236249.

Glycosaminoglycan biosynthesis, heparan sulfate backbone (module M00059, complete in this genome):
Step 1: (Gal)2 (GlcA)1 (Xyl)1 (Ser)1 <=> (Gal)2 (GlcA)1 (GlcNAc)1 (Xyl)1 (Ser)1. UDP-N-acetyl-D-glucosamine + G00157 <=> UDP + G00162 (R05930, EC 2.4.1.223). Catalysed by alpha-1,4-N-acetylglucosaminyltransferase EXTL3: 110234330.
Step 2: (Gal)2 (GlcA)1 (GlcNAc)1 (Xyl)1 (Ser)1 <=> (Gal)2 (GlcA)2 (GlcNAc)1 (Xyl)1 (Ser)1. UDP-D-glucuronate + G00162 <=> UDP + G00163 (R05935, EC 2.4.1.225). Catalysed by glucuronyl/N-acetylglucosaminyl transferase EXT1: 110241454, 110241460; glucuronyl/N-acetylglucosaminyl transferase EXT2: 110240280.
Step 3: (Gal)2 (GlcA)2 (GlcNAc)1 (Xyl)1 (Ser)1 <=> (Gal)2 (GlcA)2 (GlcNAc)2 (Xyl)1 (Ser)1. UDP-N-acetyl-D-glucosamine + G00163 <=> UDP + G00164 (R05936, EC 2.4.1.224). Catalysed by alpha-1,4-N-acetylglucosaminyltransferase EXTL3: 110234330.

Creatine pathway (module M00047, complete in this genome):
Step 1: L-Arginine <=> Guanidinoacetate. L-Arginine + Glycine <=> L-Ornithine + Guanidinoacetate (R00565, EC 2.1.4.1). Catalysed by glycine amidinotransferase: 110235729, 110243807, 110244478, 110251786.
Step 2: Guanidinoacetate <=> Creatine. S-Adenosyl-L-methionine + Guanidinoacetate <=> S-Adenosyl-L-homocysteine + Creatine (R01883, EC 2.1.1.2). Catalysed by guanidinoacetate N-methyltransferase: 110239991.
Step 3: Creatine <=> Phosphocreatine. ATP + Creatine <=> ADP + Phosphocreatine (R01881, EC 2.7.3.2). Catalysed by creatine kinase: 110232350, 110238879, 110238913, 110243933, 110245714, 110246393, 110248461, 110248819.
Step 4: Phosphocreatine <=> Creatinine. Phosphocreatine <=> Creatinine + Orthophosphate (R07420). Non-enzymatic.

Proline biosynthesis, glutamate => proline (module M00015, complete in this genome):
Step 1: L-Glutamate <=> L-Glutamyl 5-phosphate. ATP + L-Glutamate <=> ADP + L-Glutamyl 5-phosphate (R00239, EC 2.7.2.11). Catalysed by delta-1-pyrroline-5-carboxylate synthetase: 110236933.
